Pentose and glucuronate interconversions in Salmonella enterica subsp enterica serovar Typhimurium str STm12
Subsystem of AGORA2 Salmonella enterica subsp enterica serovar Typhimurium str STm12, a genome-scale metabolic model of Salmonella enterica subsp enterica serovar Typhimurium str STm12, version 2.01. It holds 31 reactions and 54 genes.

reaction | equation | compartment | EC | gene rule | PMID
2-dehydro-3-deoxy-D-pentonate aldolase | 2-Dehydro-3-deoxy-L-pentonate ⇌ glycolaldehyde + Pyruvate | cytosol | - | WP_001198742.1 | -
2-Dehydro-3-deoxy-D-fuconate glycolaldehyde | 2-Dehydro-3-deoxy-D-fuconate ⇌ (R)-lactaldehyde + Pyruvate | cytosol | - | WP_001198742.1 | -
lacaldehyde reductase (R-propane-1,2-diol forming) | H+ + (R)-lactaldehyde + NADH ⇌ (R)-propane-1,2-diol + NAD+ | cytosol | 1.1.1.77 | B580_RS43745 or WP_000009249.1 or WP_000013565.1 | -
Lacaldehyde reductase (R-propane-1,2-diol forming), NADPH | H+ + (R)-lactaldehyde + NADPH ⇌ (R)-propane-1,2-diol + NADP+ | cytosol | 1.1.1.21 | B580_RS31605 | -
arabinose-5-phosphate isomerase | D-ribulose 5-phosphate(2-) ⇌ D-Arabinose 5-phosphate | cytosol | 5.3.1.13 | B580_RS50125 or (B580_RS52955 or B580_RS35460) | -
ATP:D-arabinose 5-phosphotransferase | D-Arabinose + ATP ⇌ ADP + D-Arabinose 5-phosphate + H+ | cytosol | - | B580_RS49145 | -
altronate hydrolase | D-Altronate → 2-Dehydro-3-deoxy-D-gluconate + H2O | cytosol | 4.2.1.7 | B580_RS32470 | -
2-dehydro-3-deoxygluconokinase | 2-Dehydro-3-deoxy-D-gluconate + ATP → 2-Dehydro-3-deoxy-D-gluconate 6-phosphate + ADP + H+ | cytosol | 2.7.1.178, 2.7.1.45 | B580_RS44600 | -
2-deoxy-D-gluconate 3-dehydrogenase | 2-Dehydro-3-deoxy-D-gluconate + NAD+ ⇌ 2,5-Diketo-3-deoxy-D-gluconate + H+ + NADH | cytosol | - | WP_000602490.1 or B580_RS35465 | -
L-arabinose isomerase | L-arabinose ⇌ L-Ribulose | cytosol | 5.3.1.4 | (WP_000151691.1 or B580_RS41740) or (B580_RS47380 or B580_RS31445 or B580_RS41450 or WP_001170627.1 or B580_RS31350) | -
2-deoxy-D-gluconate 3-dehydrogenase | 2-Deoxy-D-gluconate + NAD+ ⇌ 3-Dehydro-2-deoxy-D-gluconate + H+ + NADH | cytosol | - | WP_000602490.1 or B580_RS35465 | -
D ribose aldose ketose isomerase | D-ribose ⇌ D-ribulose | cytosol | - | B580_RS40155 | -
L-Galactono-1,4-lactone:oxygen 3-oxidoreductase | L-Galactono-1,4-lactone + O2 ⇌ L-ascorbate + Hydrogen peroxide + H+ | cytosol | - | WP_000853952.1 | -
D-Gluconate:NAD+ 5-oxidoreductase | D-gluconate + NAD+ ⇌ 5-Dehydro-D-gluconate + H+ + NADH | cytosol | - | WP_000998688.1 | -
D-Galactono-1,4-lactone hydroxyacylhydrolase | gamma-D-Galactonolactone + H2O ⇌ D-Galactonate + H+ | cytosol | - | WP_000560527.1 | -
ATP:D-galacturonate 1-phosphotransferase | ATP + D-Galacturonate ⇌ ADP + D-Galacturonate 1-phosphate | cytosol | - | WP_000132082.1 | -
glucuronate isomerase (D-glucuronate) | D-glucuronate ⇌ D-Fructuronate | cytosol | 5.3.1.12 | B580_RS34875 or WP_000190182.1 | -
Mannonate oxidoreductase | D-Mannonate + NAD+ ⇌ D-Fructuronate + H+ + NADH | cytosol | 1.1.1.57 | (B580_RS41230 or WP_001181258.1 or B580_RS35135 or B580_RS34880) or (WP_000437132.1 or WP_000379524.1) | -
glucuronate isomerase (D-galacturonate) | D-Galacturonate ⇌ D-Tagaturonate | cytosol | 5.3.1.12 | WP_000190182.1 or B580_RS34875 | -
3-keto-L-gulonate 6-phosphate decarboxylase | 3-keto-L-gulonate-6-phosphate + H+ → CO2 + L-Xylulose 5-phosphate | cytosol | 4.1.1.85 | B580_RS37685 | -
L-ribulose-5-phosphate 3-epimerase | L-Ribulose 5-phosphate ⇌ L-Xylulose 5-phosphate | cytosol | 5.1.3.22, 5.-.-.- | 1218152.3.3598_38.peg or 1218152.3.4529_37.peg | -
D-mannonate hydrolyase | D-Mannonate → 2-Dehydro-3-deoxy-D-gluconate + H2O | cytosol | 4.2.1.8 | B580_RS34885 or WP_000815487.1 | -
ATP:D-ribulose-5-phosphate 1-phosphotransferase | ATP + D-ribulose 5-phosphate(2-) ⇌ ADP + H+ + D-Ribulose 1,5-bisphosphate | cytosol | 2.7.1.19 | WP_001274690.1 or B580_RS36760 | -
L-ribulose-phosphate 4-epimerase | L-Ribulose 5-phosphate ⇌ D-xylulose 5-phosphate(2-) | cytosol | 5.1.3.4 | B580_RS41735 or WP_000888683.1 or WP_000893169.1 | -
Rhamnulokinase | ATP + L-xylulose ⇌ ADP + H+ + L-Xylulose 1-phosphate | cytosol | 2.7.1.5 | B580_RS47500 or WP_000143970.1 | -
UDP galactose:undecaprenyl-phosphate galactose phosphotransferase | Undecaprenyl phosphate + UDP-D-galactose(2-) ⇌ alpha-D-Galactosyl-diphosphoundecaprenol + UMP | cytosol | - | B580_RS31455 or WP_000368707.1 | -
UDP-glucose 4,6-hydro-lyase (UDP-4-dehydro-6-deoxy-D-glucose-forming) | UDPglucose ⇌ H2O + UDP-4-dehydro-6-deoxy-D-glucose | cytosol | - | B580_RS34885 or WP_000815487.1 | -
UDPglucoseNAD+ oxidoreductase | H2O + 2 NAD+ + UDPglucose ⇌ 3 H+ + 2 NADH + UDP-D-glucuronate | cytosol | 1.1.1.22 | B580_RS31465 or WP_000704831.1 | -
xylose isomerase | aldehydo-D-xylose ⇌ D-xylulose | cytosol | 5.3.1.5 | (B580_RS44825 or WP_001149561.1) or (WP_000790037.1 or B580_RS49650) | -
3-Dehydro-L-gulonate:NAD+ 2-oxidoreductase | 3-dehydro-L-gulonate + NADP+ ⇌ (4R,5S)-4,5,6-trihydroxy-2,3-dioxohexanoate + H+ + NADPH | cytosol | 1.1.1.130 | B580_RS44860 or B580_RS44860 | -
2,3 dioxo-L-gulonate reductase | (4R,5S)-4,5,6-trihydroxy-2,3-dioxohexanoate + H+ + NADH → 3-dehydro-L-gulonate + NAD+ | cytosol | 1.1.1.- | B580_RS44860 or B580_RS44860 | -

Genes: WP_001198742.1, B580_RS44860, B580_RS50125, B580_RS52955, B580_RS35460, B580_RS32470, B580_RS49145, WP_000151691.1, B580_RS41740, B580_RS47380, B580_RS31445, B580_RS41450, WP_001170627.1, B580_RS31350, B580_RS44600, WP_000602490.1, B580_RS35465, B580_RS40155, WP_000853952.1, WP_000998688.1, WP_000560527.1, WP_000132082.1, B580_RS34875, WP_000190182.1, B580_RS37685, B580_RS43745, WP_000009249.1, WP_000013565.1, B580_RS31605, B580_RS41230, WP_001181258.1, B580_RS35135, B580_RS34880, WP_000437132.1, WP_000379524.1, B580_RS34885, WP_000815487.1, WP_001274690.1, B580_RS36760, 1218152.3.3598_38.peg, 1218152.3.4529_37.peg, B580_RS41735, WP_000888683.1, WP_000893169.1, B580_RS47500, WP_000143970.1, B580_RS31455, WP_000368707.1, B580_RS31465, WP_000704831.1, B580_RS44825, WP_001149561.1, WP_000790037.1, B580_RS49650